ubiquinol-8 biosynthesis (eukaryotic) in Clostridium autoethanogenum
Subsystem of 84023.0 (lanl/friendlyNets), a genome-scale metabolic model of Clostridium autoethanogenum. It holds 3 reactions.
The model file names no subsystems; reactions are grouped by the subsystem or pathway that their identifiers have in BiGG, VMH, KEGG or MetaCyc, so a group may be only a fragment of its pathway.

reaction | equation | compartment | EC | gene rule | PMID
RXN-9277 | NADPH + O2 + H+ + 3-Octaprenyl-4-hydroxybenzoate → 3,4-dihydroxy-5-all-trans-octaprenylbenzoate + H2O + NADP | cytosol | 1.14.13.- | - | -
3-octaprenyl-4,5-dihydroxybenzoate methyltransferase | S-Adenosyl-L-methionine + 3,4-dihydroxy-5-all-trans-octaprenylbenzoate → S-Adenosyl-homocysteine + H+ + 3-(3,7,11,15,19,23-octamethyltetracosa-2,6,10,14,18,22-hexaenyl) -4-hydroxy-5-methoxy-benzoic acid | cytosol | 2.1.1.114 | - | -
RXN-9283 | 3-(3,7,11,15,19,23-octamethyltetracosa-2,6,10,14,18,22-hexaenyl) -4-hydroxy-5-methoxy-benzoic acid + H+ → CO2 + 2-Octaprenyl-6-methoxyphenol | cytosol | 4.1.1.- | - | -